Pathway: Homologous recombination - Microbacterium sp. PAMC22086
KEGG pathway mipp03440
Organism: Microbacterium sp. PAMC22086 (Prokaryotes > Bacteria > Actinomycetota > Microbacterium)
Genes are placed on KEGG's reference pathway by orthology. The organism may not use every step.
Only part of this genome's gene assignments is listed here.
Class: Genetic Information Processing > Replication and repair

Genes:
  recA (KY497_10570): recombination protein RecA [K03553]
